1263761.3 (emmamglass/Bacterial_Pathogens_GENRE_Database): Transport
Organism: Mycoplasmoides pneumoniae 39443
41 reactions.
The model file names no subsystems; reactions are grouped by the subsystem or pathway that their identifiers have in BiGG, VMH, KEGG or MetaCyc, so a group may be only a fragment of its pathway.

1. electrogenic potassium:proton antiport
   2 H+ [extracellular] + K+ [extracellular] <=> K+ [cytosol] + 2 H+ [cytosol]

2. 3-methyl-2-oxobutanoate transport, diffusion, mitochondrial
   3-Methyl-2-oxobutanoate [extracellular] <=> 3-Methyl-2-oxobutanoate [cytosol]

3. fatty acid peroxisomal transport
   hexacosanoate [extracellular] <=> hexacosanoate [cytosol]

4. 3Mop Reversible Trasport
   3MOP [extracellular] <=> 3MOP [cytosol]

5. ATP-dependent permease AUS1
   Episterol [extracellular] <=> Episterol [cytosol]

6. Sulfite Reductase (methylmenaquinone)
   3 methymenaquinol 7 [extracellular] + Sulfite [extracellular] <=> H2S [cytosol] + 3 methylmenaquinone 7 [cytosol] + 3 H2O [cytosol]

7. Co(III) Reductase: S. oneidensis
   methymenaquinol 7 [extracellular] + 2 Co3+ [extracellular] <=> 2 H+ [cytosol] + 2 Co2+ [cytosol] + methylmenaquinone 7 [cytosol]

8. cobalt (Co+2) transport out via proton antiport (periplasm)
   H+ [extracellular] + Co2+ [extracellular] <=> H+ [cytosol] + Co2+ [cytosol]

9. Mitochondrial thiamine pyrophosphate carrier 1
   TPP [extracellular] <=> TPP [cytosol]

10. Nitrogen exchange, diffusion
   N2 [extracellular] <=> N2 [cytosol]

11. Squalene-2,3-epoxide endoplamic reticular transport
   Squalene 2,3-oxide [extracellular] <=> Squalene 2,3-oxide [cytosol]

12. PRPP reversible transport, mitochondrial
   PRPP [extracellular] <=> PRPP [cytosol]

13. Dipeptide transport (met-ala)
   L-met-L-ala [extracellular] <=> L-met-L-ala [cytosol]

14. manganese transport in via proton symport, EC 2.A.55.-.-
   Mn2+ [extracellular] + H+ [extracellular] <=> Mn2+ [cytosol] + H+ [cytosol]

15. Cotransport of L-histidine and H+
   2 H+ [extracellular] + 2 L-Histidine [extracellular] <=> 2 H+ [cytosol] + 2 L-Histidine [cytosol]

16. Intracellular_FADH2_transport
   FADH2 [extracellular] <=> FADH2 [cytosol]

17. magnesium (Mg+2) transport in/out via proton antiport (periplasm)
   Mg [extracellular] + 2 H+ [extracellular] <=> Mg [cytosol] + 2 H+ [cytosol]

18. Transport of dethiobiotin, mitochondrial
   Dethiobiotin [extracellular] <=> Dethiobiotin [cytosol]

19. calcium / sodium antiporter
   Ca2+ [extracellular] + Na+ [extracellular] <=> Ca2+ [cytosol] + Na+ [cytosol]

20. glycerophoglycerol transport via diffusion (extracellular to periplasm)
   Glycerophosphoglycerol [extracellular] <=> Glycerophosphoglycerol [cytosol]

21. Adp/Atp Transporter, Glyxoxysome
   3 H+ [extracellular] <=> ATP [cytosol] + ADP [cytosol] + 3 H+ [cytosol]

22. Cotransport of L-methionine and H+
   2 L-Methionine [extracellular] + 2 H+ [extracellular] <=> 2 L-Methionine [cytosol] + 2 H+ [cytosol]

23. Trans-Rxnbwi-115637.Ce.Maizeexp.Trp_Trp, EC 2.A.3.1.-
   L-Tryptophan [extracellular] + H+ [extracellular] <=> L-Tryptophan [cytosol] + H+ [cytosol]

24. Cotransport of L-serine and H+
   2 L-Serine [extracellular] + 2 H+ [extracellular] <=> 2 L-Serine [cytosol] + 2 H+ [cytosol]

25. L-Lysine Transport Out Via Proton Antiport Reversible
   L-Lysine [extracellular] + H+ [extracellular] <=> L-Lysine [cytosol] + H+ [cytosol]

26. Trans-Rxnbwi-115637.Ce.Maizeexp.Tyr_Tyr, EC 2.A.3.1.-
   L-Tyrosine [extracellular] + H+ [extracellular] <=> H+ [cytosol] + L-Tyrosine [cytosol]

27. Trans-Rxnbwi-115637.Ce.Maizeexp.Ile_Ile
   H+ [extracellular] + L-Isoleucine [extracellular] <=> H+ [cytosol] + L-Isoleucine [cytosol]

28. sodium independent glutamine/arginine exchange
   L-Arginine [extracellular] + L-Glutamine [extracellular] <=> L-Arginine [cytosol] + L-Glutamine [cytosol]

29. D-glucose transport via PEP:Pyr PTS (periplasm)
   D-Glucose [extracellular] + Phosphoenolpyruvate [cytosol] => Pyruvate [cytosol] + D-glucose-6-phosphate [cytosol]

30. Chloride/Proton Antiport
   2 Cl- [extracellular] + H+ [extracellular] <=> H+ [cytosol] + 2 Cl- [cytosol]

31. Cotransport of L-cysteine and H+
   2 H+ [extracellular] + 2 L-Cysteine [extracellular] <=> 2 H+ [cytosol] + 2 L-Cysteine [cytosol]

32. Cotransport of L-leucine and H+
   2 H+ [extracellular] + 2 L-Leucine [extracellular] <=> 2 H+ [cytosol] + 2 L-Leucine [cytosol]

33. -
   L-Glutamate [extracellular] + L-Proline [extracellular] <=> L-Glutamate [cytosol] + L-Proline [cytosol]

34. Cotransport of L-phenylalanine and H+
   2 L-Phenylalanine [extracellular] + 2 H+ [extracellular] <=> 2 L-Phenylalanine [cytosol] + 2 H+ [cytosol]

35. Trans-Rxnbwi-115637.Ce.Maizeexp.Thr_Thr
   H+ [extracellular] + L-Threonine [extracellular] <=> H+ [cytosol] + L-Threonine [cytosol]

36. Cotransport of L-alanine and H+
   2 L-Alanine [extracellular] + 2 H+ [extracellular] <=> 2 L-Alanine [cytosol] + 2 H+ [cytosol]

37. Cotransport of L-glycine and H+
   2 Glycine [extracellular] + 2 H+ [extracellular] <=> 2 Glycine [cytosol] + 2 H+ [cytosol]

38. Trans-Rxnbwi-115637.Ce.Maizeexp.Asn_Asn
   H+ [extracellular] + L-Asparagine [extracellular] <=> H+ [cytosol] + L-Asparagine [cytosol]

39. JM_Cre_656
   ADP [cytosol] + Histidine [cytosol] => ATP [cytosol] + Histidine [extracellular]

40. L-asparate transport via proton symport (3 H)
   L-Aspartate [extracellular] + 3 H+ [extracellular] <=> L-Aspartate [cytosol] + 3 H+ [cytosol]

41. Trans-Rxnbwi-115637.Ce.Maizeexp.Val_Val
   H+ [extracellular] + L-Valine [extracellular] <=> H+ [cytosol] + L-Valine [cytosol]